AGORA2 Enterococcus faecalis B5035: Vitamin B2 metabolism
Organism: Enterococcus faecalis B5035
6 reactions and 7 genes.

1. Ferroxidase (FERO), EC 1.16.3.1
   4 Fe2+ + 4 H+ + O2 -> 4 Fe3+ + 2 H2O  (cytosol)
   Genes: UE3_RS06200 or UE3_RS18760

2. GTP diphosphokinase (GTPDPK), EC 2.7.6.5
   ATP + GTP -> AMP + Guanosine 3-diphosphate 5-triphosphate + H+  (cytosol)
   Genes: UE3_RS12785 or UE3_RS15700

3. 5-Nucleotidase (dTMP) (NTD5_a), EC 3.1.3.35, 3.1.3.5, 3.1.3.89
   H2O + NMN -> phosphate + N-Ribosylnicotinamide  (cytosol)
   Genes: UE3_RS04480

4. pyrimidine phosphatase (PMDPHT), EC 3.1.3.-
   5-Amino-6-(5-phosphoribitylamino)uracil + H2O -> 4-(1-D-Ribitylamino)-5-aminouracil + phosphate  (cytosol)
   Genes: 1158632.3.1079.peg

5. Riboflavin Kinase (RBFK), EC 2.7.1.26
   ATP + Riboflavin -> ADP + FMN + H+  (cytosol)
   Genes: 1158632.3.1322_17_19.peg

6. FMN Adenylyltransferase (FMNAT), EC 2.7.7.2
   ATP + FMN + H+ -> FAD + Diphosphate  (cytosol)
   Genes: 1158632.3.1322_17_19.peg